One subsystem of iAF1260b (SBRG/bigg_models_data), a genome-scale metabolic model of Escherichia coli str. K-12 substr. MG1655: 14 reactions and 15 genes.
The model file names no subsystems; reactions are grouped by the subsystem or pathway that their identifiers have in BiGG, VMH, KEGG or MetaCyc, so a group may be only a fragment of its pathway.

- NADP+ + D-Serine <-> 2-Aminomalonate semialdehyde + H+ + NADPH in the cytosol. D-serine dehydrogenase, encoded by ydfG [b1539].
- NADP+ + L-Serine <-> 2-Aminomalonate semialdehyde + H+ + NADPH in the cytosol. L-serine dehydrogenase (EC 1.1.1.276), encoded by ydfG [b1539].
- ATP + (R)-Glycerate -> D-Glycerate 2-phosphate + ADP + H+ in the cytosol. glycerate kinase (EC 2.7.1.165, 2.7.1.31), encoded by garK [b3124].
- N-Methyltryptophan + H2O + O2 -> Formaldehyde + Hydrogen peroxide + L-Tryptophan in the cytosol. N-methyltryptophan oxidase (EC 1.5.3.2), encoded by solA [b1059].
- 3-Phospho-D-glycerate + NAD+ -> 3-Phosphohydroxypyruvate + H+ + NADH in the cytosol. phosphoglycerate dehydrogenase (EC 1.1.1.95), encoded by serA [b2913].
- 3-Phosphohydroxypyruvate + L-Glutamate -> 2-Oxoglutarate + O-Phospho-L-serine in the cytosol. phosphoserine transaminase (EC 2.6.1.52), encoded by serC [b0907].
- H2O + O-Phospho-L-serine -> Phosphate + L-Serine in the cytosol. phosphoserine phosphatase (L-serine) (EC 3.1.3.3), encoded by serB [b4388].
- L-Serine + 5,6,7,8-Tetrahydrofolate <-> Glycine + H2O + 5,10-Methylenetetrahydrofolate in the cytosol. glycine hydroxymethyltransferase, reversible (EC 2.1.2.1), encoded by glyA [b2551].
- Acetyl-CoA + Glycine <-> L-2-Amino-3-oxobutanoate + CoA in the cytosol. glycine C-acetyltransferase (EC 2.3.1.29, 2.3.1.37), encoded by kbl [b3617].
- L-Serine -> Ammonium + Pyruvate in the cytosol. L-serine deaminase (EC 4.3.1.15, 4.3.1.17, 4.3.1.19), encoded by tdcG [b4471] or sdaA [b1814] or tnaA [b3708] or sdaB [b2797].
- H2O + O-Phospho-L-serine -> Phosphate + L-Serine in the periplasm. phospho-L-serine phosphatase (periplasmic) (EC 3.1.3.3), encoded by aphA [b4055].
- H2O + O2 + Sarcosine -> Formaldehyde + Glycine + Hydrogen peroxide in the cytosol. sarcosine oxidase (EC 1.5.3.1), encoded by solA [b1059].
- D-Serine -> Ammonium + Pyruvate in the cytosol. D-serine deaminase (EC 4.3.1.18), encoded by dsdA [b2366].
- NAD+ + L-Threonine -> L-2-Amino-3-oxobutanoate + H+ + NADH in the cytosol. L-threonine dehydrogenase (EC 1.1.1.103), encoded by tdh [b3616].

Subsystem: Glycine and Serine Metabolism